Cardiolipin Biosynthesis CL(18:1(9Z)/14:0/18:0/16:0) (SMP0291328)

Organism: Mus musculus
Category: Metabolite Pathway / Metabolic

Summary
Cardiolipin (CL) is an important component of the inner mitochondrial membrane where it constitutes about 20% of the total lipid composition. It is essential for the optimal function of numerous enzymes that are involved in mitochondrial energy metabolism (Wikipedia). Cardiolipin biosynthesis occurs mainly in the mitochondria, but there also exists an alternative synthesis route for CDP-diacylglycerol that takes place in the endoplasmic reticulum. This second route may supplement this pathway. All membrane-localized enzymes are coloured dark green in the image. First, dihydroxyacetone phosphate (or glycerone phosphate) from glycolysis is used by the cytosolic enzyme glycerol-3-phosphate dehydrogenase [NAD(+)] to synthesize sn-glycerol 3-phosphate. Second, the mitochondrial outer membrane enzyme glycerol-3-phosphate acyltransferase esterifies an acyl-group to the sn-1 position of sn-glycerol 3-phosphate to form 1-acyl-sn-glycerol 3-phosphate (lysophosphatidic acid or LPA). Third, the enzyme 1-acyl-sn-glycerol-3-phosphate acyltransferase converts LPA into phosphatidic acid (PA or 1,2-diacyl-sn-glycerol 3-phosphate) by esterifying an acyl-group to the sn-2 position of the glycerol backbone. PA is then transferred to the inner mitochondrial membrane to continue cardiolipin synthesis. Fourth, magnesium-dependent phosphatidate cytidylyltransferase catalyzes the conversion of PA into CDP-diacylglycerol. Fifth, CDP-diacylglycerol--glycerol-3-phosphate 3-phosphatidyltransferase synthesizes phosphatidylglycerophosphate (PGP). Sixth, phosphatidylglycerophosphatase and protein-tyrosine phosphatase dephosphorylates PGP to form phosphatidylglycerol (PG). Last, cardiolipin synthase catalyzes the synthesis of cardiolipin by transferring a phosphatidyl group from a second CDP-diacylglycerol to PG. It requires a divalent metal cation cofactor.

Reactions among these elements
1. Dihydroxyacetone phosphate + NADH => Glycerol 3-phosphate + NAD; catalyst: Glycerol-3-phosphate dehydrogenase [NAD(+)], cytoplasmic (Gpd1)
2. Oleoyl-CoA + Glycerol 3-phosphate => Coenzyme A + LysoPA(18:1(9Z)/0:0); catalyst: Glycerol-3-phosphate acyltransferase (Gpam), glycerol-3-phosphate acyltransferase

Proteins
Glycerol-3-phosphate dehydrogenase [NAD(+)], cytoplasmic (Gpd1, P13707); Glycerol-3-phosphate dehydrogenase [NAD(+)], cytoplasmic (Gpd1, Q5DTS5); 1-Acyl-sn-glycerol-3-phosphate acyltransferase epsilon (Agpat5, Q9D1E8); 1-acyl-sn-glycerol-3-phosphate acyltransferase epsilon (Agpat5, Q8CGN6); Phosphatidate cytidylyltransferase 2 (Cds2, Q99L43); Phosphatidate cytidylyltransferase 2 (Cds2, Q6NSU1); CDP-diacylglycerol--glycerol-3-phosphate 3-phosphatidyltransferase, mitochondrial (Pgs1, Q8BHF7); CDP-diacylglycerol--glycerol-3-phosphate 3-phosphatidyltransferase, mitochondrial (Pgs1, Q8R4R7); Phosphatidylglycerophosphatase and protein-tyrosine phosphatase 1 (Ptpmt1, Q66GT5); Phosphatidylglycerophosphatase and protein-tyrosine phosphatase 1 (Ptpmt1, Q9D622); Glycerol-3-phosphate acyltransferase; Cardiolipin synthase

Genes in the diagram
Gpam, Crls1

Metabolites
CDP-DG(18:0/16:0); CDP-DG(18:1(9Z)/14:0); Coenzyme A; Cytidine monophosphate; Cytidine triphosphate; Dihydroxyacetone phosphate; Glycerol 3-phosphate; Hydrogen Ion; LysoPA(18:1(9Z)/0:0); NAD; NADH; Oleoyl-CoA; PA(18:1(9Z)/14:0); PG(16:0/16:0); PGP(18:1(9Z)/14:0); Phosphate; Pyrophosphate; Tetradecanoyl-CoA ; Water

References
PMID 3027100, PMID 3755721, PMID 3015943, PMID 1721057, PMID 16682971, PMID 16141072